Staphylococcus_warneri (ChildrenGutMicrobialGEMs): genome-scale metabolic model of Staphylococcus warneri

The model has 1252 reactions, 1098 metabolites and 0 genes. Metabolites by compartment: cytosol 976, extracellular 122.

Subsystems (reactions, genes):
- Reactions with no subsystem: 546, 0
- Exchange and demand reactions: 127, 0
- Purine metabolism: 62, 0
- Pyrimidine metabolism: 59, 0
- Glycine, serine and threonine metabolism: 27, 0
- Fatty acid biosynthesis: 24, 0
- Arginine and proline metabolism: 23, 0
- Glycolysis / Gluconeogenesis: 22, 0
- Porphyrin and chlorophyll metabolism: 21, 0
- Phenylalanine, tyrosine and tryptophan biosynthesis: 18, 0
- Pentose phosphate pathway: 18, 0
- Valine, leucine and isoleucine degradation: 16, 0
- Folate biosynthesis: 15, 0
- Ubiquinone and other terpenoid-quinone biosynthesis: 15, 0
- Nicotinate and nicotinamide metabolism: 13, 0
- Cysteine and methionine metabolism: 12, 0
- Fatty acid elongation: 12, 0
- Alanine, aspartate and glutamate metabolism: 11, 0
- Amino sugar and nucleotide sugar metabolism: 11, 0
- Citrate cycle (TCA cycle): 11, 0
- Pantothenate and CoA biosynthesis: 11, 0
- Valine, leucine and isoleucine biosynthesis: 10, 0
- Pyruvate metabolism: 10, 0
- Terpenoid backbone biosynthesis: 10, 0
- Pentose and glucuronate interconversions: 9, 0
- Riboflavin metabolism: 9, 0
- Lysine biosynthesis: 9, 0
- Thiamine metabolism: 9, 0
- Glyoxylate and dicarboxylate metabolism: 8, 0
- One carbon pool by folate: 8, 0
- Galactose metabolism: 6, 0
- Histidine metabolism: 6, 0
- Glycerophospholipid metabolism: 6, 0
- Peptidoglycan biosynthesis: 6, 0
- Propanoate metabolism: 6, 0
- Methane metabolism: 4, 0
- Vitamin B6 metabolism: 4, 0
- Lysine degradation: 3, 0
- Naphthalene degradation: 3, 0
- Fructose and mannose metabolism: 3, 0
- D-Glutamine and D-glutamate metabolism: 3, 0
- Phenylalanine metabolism: 3, 0
- D-Alanine metabolism: 3, 0
- Glycerolipid metabolism: 3, 0
- Starch and sucrose metabolism: 3, 0
- Taurine and hypotaurine metabolism: 2, 0
- Streptomycin biosynthesis: 2, 0
- Aminobenzoate degradation: 2, 0
- Inositol phosphate metabolism: 2, 0
- beta-Alanine metabolism: 2, 0
- Glutathione metabolism: 2, 0
- Fatty acid degradation: 2, 0
- Carbon fixation in photosynthetic organisms: 2, 0
- Sulfur metabolism: 2, 0
- Benzoate degradation: 2, 0
- Lipoic acid metabolism: 1, 0
- Polycyclic aromatic hydrocarbon degradation: 1, 0
- Dioxin degradation: 1, 0
- Tryptophan metabolism: 1, 0
- Butanoate metabolism: 1, 0
- Carbon metabolism: 1, 0
- Carotenoid biosynthesis: 1, 0
- Biotin metabolism: 1, 0
- Synthesis and degradation of ketone bodies: 1, 0
- Carbon fixation pathways in prokaryotes: 1, 0
- Styrene degradation: 1, 0
- Nitrogen metabolism: 1, 0
- Tropane, piperidine and pyridine alkaloid biosynthesis: 1, 0
- Toluene degradation: 1, 0

Biomass reaction GramPositiveBiomass auto biomass: 0.186842 L-Threonine + 0.409331 Glycine + 41.2914 ATP + 0.00878566 dCTP + 0.00793966 CoA + 0.193398 L-Arginine + 0.00180606 Stearoyllipoteichoic acid (n=24), linked, D-alanine substituted + 0.00180606 Stearoyllipoteichoic acid (n=24), linked, unsubstituted + 37.16 H2O + 0.00793966 NAD + 0.113498 L-Methionine + 0.267561 L-Alanine + 0.00793966 NADP + 0.00793966 Mg + 0.00793966 Menaquinone 8 + 0.0424026 GTP + 0.00793966 ACP + 0.00793966 fe3 + 0.00793966 Riboflavin + 0.261005 L-Glutamate + 0.00878566 dGTP + 0.056954 L-Cysteine + 0.148326 L-Aspartate + 0.00793966 Spermidine + 0.00793966 Siroheme + 0.00793966 Fe2+ + 0.0261242 CTP + 0.161028 L-Proline + 0.00793966 K+ + 0.00793966 Zn2+ + 0.00180606 Bactoprenyl diphosphate + 0.00180606 Peptidoglycan polymer (n subunits) + 0.270429 L-Isoleucine + 0.00793966 Ubiquinone-8 + 0.261005 L-Glutamine + 0.323695 L-Lysine + 0.0180925 dATP + 0.0180925 TTP + 0.00793966 Mn2+ + 0.34746 L-Leucine + 0.11104 L-Tyrosine + 0.00180606 Anteisoheptadecanoyllipoteichoic acid (n=24), linked, D-alanine substituted + 0.00180606 Anteisoheptadecanoyllipoteichoic acid (n=24), linked, unsubstituted + 0.00793966 Sulfate + 0.00793966 Tetrahydrofolate + 0.00793966 TPP + 0.00793966 S-Adenosyl-L-methionine + Protein biosynthesis + 0.00793966 5-Methyltetrahydrofolate + 0.00180606 Anteisoheptadecanoyllipoteichoic acid (n=24), linked, glucose substituted + 0.00180606 Anteisoheptadecanoyllipoteichoic acid (n=24), linked, N-acetyl-D-glucosamine + 0.0282247 UTP + 0.00793966 10-Formyltetrahydrofolate + DNA replication + 0.00793966 FAD + 0.00793966 GSH + 0.148326 L-Asparagine + 0.216753 L-Serine + 0.00858713 Isoheptadecanoylcardiolipin (B. subtilis) + 0.00858713 Diisoheptadecanoylphosphatidylglycerol + 0.00180606 Isoheptadecanoyllipoteichoic acid (n=24), linked, unsubstituted + 0.00180606 Isoheptadecanoyllipoteichoic acid (n=24), linked, D-alanine substituted + 0.00858713 Dianteisoheptadecanoylphosphatidylglycerol + 0.00858713 Anteisoheptadecanoylcardiolipin (B. subtilis) + 0.0544956 L-Tryptophan + 0.00793966 Pyridoxal phosphate + 0.00793966 Heme + 0.00180606 Stearoyllipoteichoic acid (n=24), linked, N-acetyl-D-glucosamine + RNA transcription + 0.307716 L-Valine + 0.00180606 glycerol teichoic acid (n=45), linked, glucose substituted + 0.176189 L-Phenylalanine + 0.00793966 2-Demethylmenaquinone 8 + 0.0819482 L-Histidine + 0.00793966 Cl- + 0.00180606 Stearoyllipoteichoic acid (n=24), linked, glucose substituted + 0.00180606 Isoheptadecanoyllipoteichoic acid (n=24), linked, N-acetyl-D-glucosamine + 0.00180606 glycerol teichoic acid (n=45), linked, unsubstituted + 0.00793966 Cu2+ + 0.00793966 Co2+ + 0.00858713 Stearoylcardiolipin (B. subtilis) + 0.00858713 Phosphatidylglycerol dioctadecanoyl + 0.00180606 Isoheptadecanoyllipoteichoic acid (n=24), linked, glucose substituted + 0.00180606 glycerol teichoic acid (n=45), linked, D-ala substituted + 0.00793966 Putrescine + 0.00858713 Diisoheptadecanoylphosphatidylethanolamine + 0.00858713 Dianteisoheptadecanoylphosphatidylethanolamine + 0.00793966 Ca2+ + 0.00180606 tcam + 0.00793966 Calomide + 0.00858713 phosphatidylethanolamine dioctadecanoyl => 41.257 H+ + 41.257 ADP + 0.184903 PPi + 41.2491 Phosphate + 0.00722423 Peptidoglycan polymer (n-1 subunits) + 0.00793966 apo-ACP + 0.00793966 Dimethylbenzimidazole + 0.00793966 Cobinamide + Biomass